ArabidopsisCoreModel (emilpaulitz/PCM): 5'-Deoxyadenosine salvage
Organism: Arabidopsis thaliana
3 reactions and 1 gene.

1. 5'-Deoxyadenosine phosphorylase
   2 H+ + Orthophosphate + 5'-Deoxyadenosine => Adenine + 5-Deoxyribose-1-phosphate  (chloroplast)
   Genes: AT5G53850 [At5g53850]

2. D-5-Deoxyribose 1-phosphate isomerase
   5-Deoxyribose-1-phosphate => 5-Deoxy-D-ribulose 1-phosphate  (chloroplast)
   Genes: AT5G53850 [At5g53850]

3. 5-deoxy-D-ribulose 1-phosphate acetaldehyde-lyase (glycerone-phosphate-forming), EC 4.1.2.62
   5-Deoxy-D-ribulose 1-phosphate <=> 2 H+ + Dihydroxyacetone phosphate + Acetaldehyde  (chloroplast)
   Genes: AT5G53850 [At5g53850]